Two-component system - Amycolatopsis sp. AA4
KEGG pathway amyc02020
Organism: Amycolatopsis sp. AA4 (Prokaryotes > Bacteria > Actinomycetota > Amycolatopsis)
Derived from the reference map by orthology, which does not show that the pathway is active here.
Class: Environmental Information Processing > Signal transduction

[Interactions and regulation (reference wiring, genes placed by orthology)]
  Orthophosphate is linked to CU254_01045 [senX3] (relation type not given).
  CU254_01045 [senX3] activates CU254_01050 [regX3] by phosphorylation.
  CU254_01050 [regX3] induces expression of CU254_27200 [ALP]/CU254_11590 [ALP], pstS/CU254_32875 [pstS]/CU254_24095 [pstS] and CU254_01045 [senX3].
  Potassium cation activates CU254_07720 [kdpD].
  CU254_07720 [kdpD] activates CU254_07725 [kdpE] by phosphorylation.
  CU254_07725 [kdpE] induces expression of CU254_07705 [kdpA], kdpB and CU254_07715 [kdpC].
  CU254_33535 [desK] group (CU254_33535 [desK], CU254_23205 [desK], CU254_26370 [desK], CU254_40750 [desK], CU254_05425 [desK]) activates CU254_33530 [desR] group (CU254_33530 [desR], CU254_23040 [desR], CU254_26365 [desR], CU254_28840 [desR], CU254_40745 [desR], CU254_05430 [desR]) by phosphorylation.
  CU254_18815 [mprB]/CU254_34285 [mprB] activates CU254_18810 [mprA]/CU254_34290 [mprA] by phosphorylation.
  CU254_18810 [mprA]/CU254_34290 [mprA] induces expression of CU254_28685 [pepD]/CU254_34270 [pepD].
  CO is linked to CU254_16230 [devS]/CU254_16215 [devS]/CU254_40115 [devS] (relation type not given).
  CU254_16230 [devS]/CU254_16215 [devS]/CU254_40115 [devS] activates CU254_16220 [devR]/CU254_40130 [devR] by phosphorylation.
  Nitric oxide is linked to CU254_16230 [devS]/CU254_16215 [devS]/CU254_40115 [devS] (relation type not given).
  CU254_32500 [mtrB] group (CU254_32500 [mtrB], CU254_24300 [mtrB], CU254_13515 [mtrB], CU254_18590 [mtrB]) activates CU254_32505 [mtrA] by phosphorylation.
  CU254_32505 [mtrA] induces expression of CU254_39280 [dnaA].
  CU254_07920 [glnD] activates CU254_07915 [glnB].
  CU254_05715 [vanSAc] activates CU254_05710 [vanRAc] by phosphorylation.
  CU254_05710 [vanRAc] induces expression of vanB, CU254_05735 [vanH], CU254_15950 [vanX]/CU254_05725 [vanX], CU254_18795 [vanJ] and CU254_13525 [vanY] group (CU254_13525 [vanY], CU254_14200 [vanY], CU254_05705 [vanY], CU254_17230 [vanY], CU254_33270 [vanY]).
  Oxygen is linked to CU254_35895 [fixL] (relation type not given).
  CU254_35895 [fixL] activates CU254_35875 [fixJ] by phosphorylation.

[Genes]
  CU254_27200: alkaline phosphatase [K01077; EC 3.1.3.1]
  CU254_11590: alkaline phosphatase [K01077; EC 3.1.3.1]
  CU254_26925: alkaline phosphatase [K01113; EC 3.1.3.1]
  CU254_01045: two-component sensor histidine kinase [K07768; EC 2.7.13.3]
  CU254_01050: DNA-binding response regulator [K07776]
  CU254_32875: phosphate-binding protein [K02040]
  CU254_24095: phosphate ABC transporter substrate-binding protein [K02040]
  pstS (CU254_37490): phosphate ABC transporter substrate-binding protein PstS [K02040]
  CU254_03775: serine protease [K04771; EC 3.4.21.107]
  CU254_08035: FliA/WhiG family RNA polymerase sigma factor [K02405]
  CU254_07720: sensor histidine kinase KdpD [K07646; EC 2.7.13.3]
  CU254_07725: DNA-binding response regulator [K07667]
  CU254_07705: potassium-transporting ATPase subunit KdpA [K01546]
  kdpB (CU254_07710): K(+)-transporting ATPase subunit B [K01547; EC 7.2.2.6]
  CU254_07715: potassium-transporting ATPase subunit C [K01548]
  CU254_11785: heme A synthase [K02259; EC 1.17.99.9]
  CU254_18815: sensor histidine kinase [K07653; EC 2.7.13.3]
  CU254_34285: sensor histidine kinase [K07653; EC 2.7.13.3]
  CU254_18810: DNA-binding response regulator [K07669]
  CU254_34290: DNA-binding response regulator [K07669]
  CU254_28685: serine protease [K08372; EC 3.4.21.-]
  CU254_34270: serine protease [K08372; EC 3.4.21.-]
  CU254_32500: sensor histidine kinase [K07654; EC 2.7.13.3]
  CU254_24300: two-component sensor histidine kinase [K07654; EC 2.7.13.3]
  CU254_13515: two-component sensor histidine kinase [K07654; EC 2.7.13.3]
  CU254_18590: sensor histidine kinase [K07654; EC 2.7.13.3]
  CU254_32505: DNA-binding response regulator [K07670]
  CU254_39280: chromosomal replication initiator protein DnaA [K02313]
  CU254_05715: sensor histidine kinase [K18351; EC 2.7.13.3]
  CU254_05710: DNA-binding response regulator [K18352]
  vanB (CU254_05730): D-alanine--(R)-lactate ligase [K15739; EC 6.1.2.1]
  CU254_05735: lactate dehydrogenase [K18347; EC 1.1.1.-]
  CU254_15950: D-alanyl-D-alanine dipeptidase [K08641; EC 3.4.13.22]
  CU254_05725: D-Ala-D-Ala dipeptidase VanX [K08641; EC 3.4.13.22]
  CU254_13525: D-alanyl-D-alanine carboxypeptidase [K07260; EC 3.4.17.14]
  CU254_14200: D-alanyl-D-alanine carboxypeptidase [K07260; EC 3.4.17.14]
  CU254_05705: peptidase M15 [K07260; EC 3.4.17.14]
  CU254_17230: D-alanyl-D-alanine carboxypeptidase [K07260; EC 3.4.17.14]
  CU254_33270: peptidase M15B and M15C [K07260; EC 3.4.17.14]
  CU254_18795: hypothetical protein [K18353]
  CU254_41390: hypothetical protein [K20484; EC 3.13.2.4]
  CU254_18720: CoA ester lyase [K01644; EC 4.1.3.34]
  CU254_20915: CoA ester lyase [K01644; EC 4.1.3.34]
  CU254_42100: CoA ester lyase [K01644; EC 4.1.3.34]
  CU254_42135: CoA ester lyase [K01644; EC 4.1.3.34]
  CU254_39705: CoA ester lyase [K01644; EC 4.1.3.34]
  CU254_32325: NADP-dependent malic enzyme [K00027; EC 1.1.1.38]
  CU254_35295: NAD-dependent malic enzyme [K00027; EC 1.1.1.38]
  CU254_23580: NADP-dependent malic enzyme [K00027; EC 1.1.1.38]
  CU254_09160: DNA-binding response regulator [K07684]
  CU254_09165: DNA-binding response regulator [K07684]
  CU254_33535: histidine kinase [K07778; EC 2.7.13.3]
  CU254_23205: two-component sensor histidine kinase [K07778; EC 2.7.13.3]
  CU254_26370: sensor histidine kinase [K07778; EC 2.7.13.3]
  CU254_40750: hypothetical protein [K07778; EC 2.7.13.3]
  CU254_05425: sensor histidine kinase [K07778; EC 2.7.13.3]
  CU254_33530: DNA-binding response regulator [K07693]
  CU254_23040: DNA-binding response regulator [K07693]
  CU254_26365: DNA-binding response regulator [K07693]
  CU254_28840: DNA-binding response regulator [K07693]
  CU254_40745: DNA-binding response regulator [K07693]
  CU254_05430: DNA-binding response regulator [K07693]
  CU254_16230: histidine kinase [K07682; EC 2.7.13.3]
  CU254_16215: histidine kinase [K07682; EC 2.7.13.3]
  CU254_40115: sensor histidine kinase [K07682; EC 2.7.13.3]
  CU254_16220: DNA-binding response regulator [K07695]
  CU254_40130: DNA-binding response regulator [K07695]
  CU254_36585: ATPase [K02283; EC 7.4.2.8]
  CU254_36580: type II secretion system protein [K12510]
  CU254_07920: [protein-PII] uridylyltransferase [K00990; EC 2.7.7.59]
  CU254_07915: transcriptional regulator [K04751]
  CU254_09355: glutamine synthetase [K01915; EC 6.3.1.2]
  glnA (CU254_04470): type I glutamate--ammonia ligase [K01915; EC 6.3.1.2]
  glnA (CU254_04735): type I glutamate--ammonia ligase [K01915; EC 6.3.1.2]
  CU254_10775: glutamine synthetase [K01915; EC 6.3.1.2]
  CU254_07365: glutamine synthetase [K01915; EC 6.3.1.2]
  CU254_38690: acetyl-CoA C-acyltransferase [K00626; EC 2.3.1.9]
  CU254_32095: acetyl-CoA acetyltransferase [K00626; EC 2.3.1.9]
  CU254_33070: acetyl-CoA C-acyltransferase [K00626; EC 2.3.1.9]
  CU254_06350: acetyl-CoA C-acetyltransferase [K00626; EC 2.3.1.9]
  CU254_18700: acetyl-CoA C-acyltransferase [K00626; EC 2.3.1.9]
  CU254_24000: acetyl-CoA C-acyltransferase [K00626; EC 2.3.1.9]
  CU254_23935: acetyl-CoA C-acyltransferase [K00626; EC 2.3.1.9]
  CU254_10550: acetyl-CoA C-acyltransferase [K00626; EC 2.3.1.9]
  CU254_10570: acetyl-CoA acetyltransferase [K00626; EC 2.3.1.9]
  CU254_22615: C4-dicarboxylate transporter DctA [K11103]
  CU254_35895: PAS domain-containing sensor histidine kinase [K14986; EC 2.7.13.3]
  CU254_35875: DNA-binding response regulator [K14987]
  CU254_36810: Crp/Fnr family transcriptional regulator [K10914]
  CU254_11555: Crp/Fnr family transcriptional regulator [K10914]
  CU254_03695: cytochrome ubiquinol oxidase subunit I [K00425; EC 7.1.1.7]
  CU254_40100: cytochrome ubiquinol oxidase subunit I [K00425; EC 7.1.1.7]
  CU254_03690: cytochrome BD oxidase subunit II [K00426; EC 7.1.1.7]
  cydB (CU254_40105): cytochrome d ubiquinol oxidase subunit II [K00426; EC 7.1.1.7]
  CU254_04250: low molecular weight phosphotyrosine protein phosphatase [K25307; EC 3.1.3.48]
  CU254_30310: UDP-N-acetylglucosamine 2-epimerase (non-hydrolyzing) [K01791; EC 5.1.3.14]
  CU254_02335: UDP-N-acetylglucosamine 2-epimerase (non-hydrolyzing) [K01791; EC 5.1.3.14]
  CU254_23035: UDP-N-acetylglucosamine 2-epimerase (non-hydrolyzing) [K01791; EC 5.1.3.14]
  CU254_28810: UDP-N-acetylglucosamine 2-epimerase (non-hydrolyzing) [K01791; EC 5.1.3.14]
  CU254_37120: UDP-N-acetylglucosamine 2-epimerase [K01791; EC 5.1.3.14]
